YL27 (AGStecher/OMM12-Resource): menaquinol-10 biosynthesis
Organism: an organism or community that the file does not name
3 reactions and 1 gene.

1. rxn04674 (rxn04674_c0), EC 2.1.1.163
   S-Adenosyl-L-methionine + Demethylphylloquinone -> H+ + S-Adenosyl-homocysteine + Vitamin K1  (cytosol)
   Genes: QQR09961_1

2. S-adenosylmethione:2-demthylmenaquinole methyltransferase (menaquinone 8) (rxn08130_c0), EC 2.1.1.163
   S-Adenosyl-L-methionine + 2-Demethylmenaquinol 8 -> H+ + S-Adenosyl-homocysteine + Menaquinol 8  (cytosol)
   Genes: QQR09961_1

3. RXN-9220 (rxn25456_c0), EC 2.1.1.163
   S-Adenosyl-L-methionine + 2-[(2E,6E,10E,14E,18E)-3,7,11,15,19,23-hexamethyltetracosa-2,6,10,14,18,22-hexaen-1-yl]naphthalene-1,4-diol -> H+ + S-Adenosyl-homocysteine + Menaquinol6  (cytosol)
   Genes: QQR09961_1